sucrose degradation II (sucrose synthase) in an organism or community that the file does not name
Subsystem of HB (cumbof/muODE), a genome-scale metabolic model of an organism or community that the file does not name. It holds 12 reactions and 3 genes.

1. ATP:D-fructose 6-phosphotransferase (rxn00547_c0), EC 2.7.1.1, 2.7.1.2
   ATP + D-Fructose → H+ + ADP + D-fructose-6-phosphate  (cytosol)
   Genes: DS996842_1_203

2. D-glucose-6-phosphate aldose-ketose-isomerase (rxn00558_c0), EC 5.3.1.9
   D-glucose-6-phosphate ⇌ D-fructose-6-phosphate  (cytosol)
   Genes: DS996842_1_338

3. beta-D-Glucose 6-phosphate ketol-isomerase (rxn02380_c0), EC 5.3.1.9
   beta-D-Glucose 6-phosphate ⇌ D-fructose-6-phosphate  (cytosol)
   Genes: DS996842_1_338

4. alpha-D-Glucose 1-phosphate 1,6-phosphomutase (rxn00704_c0), EC 5.4.2.2
   Glucose-1-phosphate ⇌ D-glucose-6-phosphate  (cytosol)
   Genes: DS996848_1_50

5. alpha-D-Glucose 6-phosphate ketol-isomerase (rxn01977_c0), EC 5.3.1.9
   D-glucose-6-phosphate ⇌ beta-D-Glucose 6-phosphate  (cytosol)
   Genes: DS996842_1_338

6. alpha-D-glucose 1,6-phosphomutase (rxn12204_c0), EC 5.4.2.2
   Glucose-1-phosphate ⇌ beta-D-Glucose 6-phosphate  (cytosol)
   Genes: DS996848_1_50

7. D-Ribose 1,5-phosphomutase (rxn00778_c0), EC 5.4.2.2
   Ribose 1-phosphate ⇌ ribose-5-phosphate  (cytosol)
   Genes: DS996848_1_50

8. alpha-D-Hexose 1-phosphate 1,6-phosphomutase (rxn02379_c0), EC 5.4.2.2
   alpha-D-Hexose 1-phosphate ⇌ alpha-D-Hexose 6-phosphate  (cytosol)
   Genes: DS996848_1_50

9. ATP:D-fructose 6-phosphotransferase (rxn15081_c0), EC 2.7.1.1, 2.7.1.2
   ATP + D-Fructose → H+ + ADP + 6-O-phosphonato-beta-D-fructofuranose  (cytosol)
   Genes: DS996842_1_203

10. alpha-D-Glucose 6-phosphate ketol-isomerase (rxn15364_c0), EC 5.3.1.9
   6-O-phosphonato-alpha-D-glucopyranose ⇌ 6-O-phosphonato-beta-D-fructofuranose  (cytosol)
   Genes: DS996842_1_338

11. D-Ribose 1,5-phosphomutase (rxn15115_c0), EC 5.4.2.2
   Ribose 1-phosphate ⇌ alpha-D-Ribose 5-phosphate  (cytosol)
   Genes: DS996848_1_50

12. ATP:D-fructose 6-phosphotransferase (rxn15435_c0), EC 2.7.1.1, 2.7.1.2
   ATP + FRUCTOSE → H+ + ADP + 6-O-phosphonato-beta-D-fructofuranose  (cytosol)
   Genes: DS996842_1_203

Genes: DS996842_1_203, DS996842_1_338, DS996848_1_50